iJM658 (AndrasHartmann/OptPipe): Exchange and demand reactions
Organism: an organism or community that the file does not name
92 reactions.

Boundary reactions, cytoplasm, both ways: thioredoxin dithiol; 5-(2-Hydroxyethyl)-4-methylthiazole; Acyl-carrier protein.
Boundary reactions, extracellular, leaves the system: L-Alanine(e); L-Asparagine; L-Aspartate(e); L-Arginine(e); L-Cysteine; L-Glutamate(e); L-Glutamine(e); Glycine(e); L-Histidine; L-Isoleucine(e); L-Leucine(e); L-Lysine(e); L-Phenylalanine; L-Proline(e); L-Serine(e); L-Threonine; L-Tryptophan(e); L-Tyrosine; L-Valine(e); Adenine; Guanine; Thiamin diphosphate; 4-hydroxybenzoate; benzoate; CO2(e); D-Alanine(e); D-Methionine(e); Deoxyribose(e); Ethanol; D-Fructose(e); Fumarate(e); D-Galactose(e); sn-Glycerol 3-phosphate(e); H+(e); sulfurous acid; L-ascorbate; (S)-lactic acid; (S)-Malate(e); D-Mannose(e); Maltose(e); myo-Inositol; N-Acetyl-D-glucosamine(e); Putrescine(e); D-Ribose(e); Sucrose(e); Succinate(e); alpha,alpha-Trehalose(e); Urea(e); Xanthine(e); Acetate; N-Acetylmuramate(e); Adenosine(e); Arbutin(e); Citrate(e); D-Serine(e); Fe3+(e); Ferrichrome(e); 4-Aminobutanoate; D-Glucosamine(e); D-Gluconic acid; 3-hydroxybenzoate; Nitrite(e); Nitrate(e); Hypoxanthine(e); Malonate(e); nitrogen; Oxaloacetate; Diphosphate(e); Salicin(e); Zinc(e); Copper2(e); ferulate(e); vanillate; 3,4-dihydroxybenzoic acid; Pyruvate.
Boundary reactions, extracellular, both ways: Biotin(e); Fe2+(e); D-Glucose(e); H2O(e); Ammonia; O2(e); Orthophosphate(e); Sulfate(e); Thiamine(e); Chloride(e); Potassium(e); Magnesium(e); manganese; Sodium(e).